Pathway: Glyoxylate and dicarboxylate metabolism - Bradyrhizobium sp. ORS 278
KEGG pathway bra00630
Organism: Bradyrhizobium sp. ORS 278 (Prokaryotes > Bacteria > Alphaproteobacteria > Bradyrhizobium)
Projected from a reference pathway through KEGG orthologs, so not all of it need apply to this organism.
Class: Metabolism > Carbohydrate metabolism

[Glyoxylate cycle (module M00012, complete in this genome)]
Step 1: Acetyl-CoA + Oxaloacetate <=> Citrate. Citrate + CoA <=> Acetyl-CoA + H2O + Oxaloacetate (R00351, EC 2.3.3.1). Catalysed by citrate synthase: BRADO0613, BRADO0614, gltA (BRADO4126).
Step 2: Citrate <=> cis-Aconitate. Citrate <=> cis-Aconitate + H2O (R01325, EC 4.2.1.3). Catalysed by aconitate hydratase: acnA (BRADO0393).
Step 3: cis-Aconitate <=> Isocitrate. Isocitrate <=> cis-Aconitate + H2O (R01900, EC 4.2.1.3). Catalysed by aconitate hydratase: acnA.
Step 4: Isocitrate => Glyoxylate. Isocitrate <=> Succinate + Glyoxylate (R00479, EC 4.1.3.1). Catalysed by isocitrate/methylisocitrate lyase: aceA (BRADO3748).
Step 5: Acetyl-CoA + Glyoxylate <=> (S)-Malate. (S)-Malate + CoA <=> Acetyl-CoA + H2O + Glyoxylate (R00472, EC 2.3.3.9). Catalysed by malate synthase: glcB (BRADO1059).
Step 6: (S)-Malate <=> Oxaloacetate. (S)-Malate + NAD+ <=> Oxaloacetate + NADH + H+ (R00342, EC 1.1.1.37). Catalysed by malate dehydrogenase: mdh (BRADO0403).

[Propanoyl-CoA metabolism, propanoyl-CoA => succinyl-CoA (module M00741, complete in this genome)]
Step 1: Propanoyl-CoA => (S)-Methylmalonyl-CoA. ATP + Propanoyl-CoA + HCO3- <=> ADP + Orthophosphate + (S)-Methylmalonyl-CoA (R01859, EC 6.4.1.3). Catalysed by propionyl-CoA carboxylase alpha subunit: BRADO3249; propionyl-CoA carboxylase beta subunit: BRADO4331.
Step 2: (S)-Methylmalonyl-CoA => (R)-Methylmalonyl-CoA. (R)-Methylmalonyl-CoA <=> (S)-Methylmalonyl-CoA (R02765, EC 5.1.99.1). Catalysed by methylmalonyl-CoA/ethylmalonyl-CoA epimerase: Putative glyoxalase I family protein (BRADO4168).
Step 3: (R)-Methylmalonyl-CoA <=> Succinyl-CoA (R00833, EC 5.4.99.2). Catalysed by methylmalonyl-CoA mutase: mutB (BRADO2679), mutA (BRADO2682).

[Photorespiration (module M00532, partly present)]
Step 1: D-Ribulose 1,5-bisphosphate => 2-Phosphoglycolate + 3-Phospho-D-glycerate. D-Ribulose 1,5-bisphosphate + Oxygen <=> 3-Phospho-D-glycerate + 2-Phosphoglycolate (R03140, EC 4.1.1.39). Catalysed by ribulose-bisphosphate carboxylase large chain: cbbL (BRADO1659), cbbL (BRADO2274); ribulose-bisphosphate carboxylase small chain: cbbS (BRADO1660), cbbS (BRADO2275).
Step 2: 2-Phosphoglycolate => Glycolate. 2-Phosphoglycolate + H2O <=> Glycolate + Orthophosphate (R01334, EC 3.1.3.18). Catalysed by phosphoglycolate phosphatase: BRADO0021, putative phosphoglycolate phosphatase (BRADO4011), cbbZ (BRADO4715).
Step 3: Glycolate + Oxygen <=> Glyoxylate + Hydrogen peroxide (R00475, EC 1.1.3.15). Catalysed by glycolate dehydrogenase FAD-linked subunit: glcD (BRADO6131); glycolate dehydrogenase FAD-binding subunit: glcE (BRADO6123); glycolate dehydrogenase iron-sulfur subunit: glcF (BRADO6122).
Step 4: Hydrogen peroxide => Oxygen. 2 Hydrogen peroxide <=> Oxygen + 2 H2O (R00009, EC 1.11.1.6). Catalysed by catalase: BRADO1380.
Step 5: From the product of step 3: Glyoxylate + L-Glutamate => 2-Oxoglutarate + Glycine. Glycine + 2-Oxoglutarate <=> Glyoxylate + L-Glutamate (R00372, EC 2.6.1.44, 2.6.1.-). Catalysed by alanine-glyoxylate transaminase / serine-glyoxylate transaminase / serine-pyruvate transaminase: BRADO5277, BRADO5278, Putative Aminotransferase (BRADO6985); 2-aminoadipate transaminase: BRADO2132.
  Alternative to step 5: Glyoxylate => Glycine. L-Alanine + Glyoxylate <=> Pyruvate + Glycine (R00369, EC 2.6.1.44, 2.6.1.-). Catalysed by alanine-glyoxylate transaminase / serine-glyoxylate transaminase / serine-pyruvate transaminase: BRADO5277, BRADO5278, Putative Aminotransferase; 2-aminoadipate transaminase: BRADO2132.
Step 6: Glycine => L-Serine. 5,10-Methylenetetrahydrofolate + Glycine + H2O <=> Tetrahydrofolate + L-Serine (R00945, EC 2.1.2.1). Catalysed by glycine hydroxymethyltransferase: glyA (BRADO4430).
Step 7: L-Serine + Glyoxylate <=> Hydroxypyruvate + Glycine (R00588, EC 2.6.1.45). Catalysed by alanine-glyoxylate transaminase / serine-glyoxylate transaminase / serine-pyruvate transaminase: BRADO5277, BRADO5278, Putative Aminotransferase.
Step 8: Hydroxypyruvate => D-Glycerate. D-Glycerate + NAD+ <=> Hydroxypyruvate + NADH + H+ (R01388, EC 1.1.1.26, 1.1.1.81). Catalysed by glyoxylate reductase: BRADO0066; glyoxylate/hydroxypyruvate reductase: BRADO1153, BRADO3422. Alternatively: D-Glycerate + NADP+ <=> Hydroxypyruvate + NADPH + H+ (R01392, EC 1.1.1.79, 1.1.1.81). Catalysed by glyoxylate/hydroxypyruvate reductase: BRADO1153, BRADO3422.
Step 9: D-Glycerate => 3-Phospho-D-glycerate. Reaction R01514. No gene is listed for this step.
Step 10: From the product of step 7: Glycine => Ammonia. Glycine + Tetrahydrofolate + NAD+ <=> 5,10-Methylenetetrahydrofolate + Ammonia + CO2 + NADH + H+ (R01221, EC 1.4.1.27). Catalysed by glycine cleavage system P protein (glycine dehydrogenase): gcvP (BRADO4984); dihydrolipoyl dehydrogenase: lpd (BRADO0409), lpD (BRADO4083); glycine cleavage system T protein (aminomethyltransferase): gcvT (BRADO4982); glycine cleavage system H protein: gcvH (BRADO4983).

[Further reactions]
  Acetyl-CoA => Acetoacetyl-CoA. 2 Acetyl-CoA <=> CoA + Acetoacetyl-CoA (R00238, EC 2.3.1.9). Catalysed by acetyl-CoA C-acetyltransferase: phbA (BRADO0562), BRADO2393, BRADO2565, BRADO3110, atoB (BRADO3134), BRADO4314, BRADO6724.
  Acetoacetyl-CoA => (R)-3-Hydroxybutanoyl-CoA. (R)-3-Hydroxybutanoyl-CoA + NADP+ <=> Acetoacetyl-CoA + NADPH + H+ (R01977, EC 1.1.1.36). Catalysed by acetoacetyl-CoA reductase: phbB (BRADO0563).
  (2S)-Ethylmalonyl-CoA <=> (2R)-Ethylmalonyl-CoA (R09979, EC 5.1.99.1). Catalysed by methylmalonyl-CoA/ethylmalonyl-CoA epimerase: Putative glyoxalase I family protein.
  Glyoxylate => 2-Hydroxy-3-oxopropanoate. 2 Glyoxylate <=> 2-Hydroxy-3-oxopropanoate + CO2 (R00013, EC 4.1.1.47). Catalysed by tartronate-semialdehyde synthase: gcl (BRADO4946).
  Formate <=> CO2. Formate + NAD+ <=> H+ + CO2 + NADH (R00519, EC 1.17.1.9). Catalysed by formate dehydrogenase major subunit: fdsA (BRADO4977); formate dehydrogenase iron-sulfur subunit: fdsB (BRADO4976); formate dehydrogenase subunit delta: fdsD (BRADO4979); formate dehydrogenase subunit gamma: fdsG (BRADO4975).
  Oxalyl-CoA => Formyl-CoA. Oxalyl-CoA <=> Formyl-CoA + CO2 (R01908, EC 4.1.1.8). Catalysed by oxalyl-CoA decarboxylase: BRADO4955.
  Formyl-CoA => Oxalyl-CoA + Formate. Formyl-CoA + Oxalate <=> Formate + Oxalyl-CoA (R07290, EC 2.8.3.16). Catalysed by formyl-CoA transferase: BRADO4956.
  Glycolate <=> Glyoxylate. Glycolate + NADP+ <=> Glyoxylate + NADPH + H+ (R00465, EC 1.1.1.79). Catalysed by glyoxylate/hydroxypyruvate reductase: BRADO1153, BRADO3422.
  Glycolate => Glyoxylate. Glycolate + Acceptor <=> Glyoxylate + Reduced acceptor (R00476, EC 1.1.99.14). Catalysed by glycolate dehydrogenase FAD-linked subunit: glcD; glycolate dehydrogenase FAD-binding subunit: glcE; glycolate dehydrogenase iron-sulfur subunit: glcF.
  Glycolate <=> Glyoxylate. Glycolate + NAD+ <=> Glyoxylate + NADH + H+ (R00717, EC 1.1.1.26). Catalysed by glyoxylate reductase: BRADO0066.
  L-Glutamate => L-Glutamine. ATP + L-Glutamate + Ammonia <=> ADP + Orthophosphate + L-Glutamine (R00253, EC 6.3.1.2). Catalysed by glutamine synthetase: glnII (BRADO3395), glnA (BRADO4205), BRADO6656.
  Hydroxypyruvate <=> 2-Hydroxy-3-oxopropanoate (R01394, EC 5.3.1.22). Catalysed by hydroxypyruvate isomerase: hyi (BRADO4945).
  D-Glycerate => 2-Phospho-D-glycerate. D-Glycerate + ATP <=> 2-Phospho-D-glycerate + ADP (R08572, EC 2.7.1.165). Catalysed by glycerate 2-kinase: Putative hydroxypyruvate reductase (BRADO0973).
  Acetate => Acetyl-CoA. ATP + Acetate + CoA <=> AMP + Diphosphate + Acetyl-CoA (R00235, EC 6.2.1.1). Catalysed by acetyl-CoA synthetase: acsA (BRADO0344), BRADO1339, BRADO3141.
  4-Hydroxy-2-oxoglutarate <=> Pyruvate + Glyoxylate (R00470, EC 4.1.3.42). Catalysed by 2-dehydro-3-deoxyphosphogluconate aldolase / (4S)-4-hydroxy-2-oxoglutarate aldolase: eda (BRADO1806).
  N-Formylderivatives => Formate. Formamide + H2O <=> Formate + Ammonia (R00524, EC 3.5.1.49). Catalysed by formamidase: fmdA (BRADO6892); formamidase: amiF (BRADO7112).
  N-Formylderivatives => Formate. 10-Formyltetrahydrofolate + H2O <=> Formate + Tetrahydrofolate (R00944, EC 3.5.1.10). Catalysed by formyltetrahydrofolate deformylase: purU (BRADO5257).
  meso-Tartaric acid <=> 2-Hydroxy-3-oxosuccinate. meso-Tartaric acid + NAD+ <=> 2-Hydroxy-3-oxosuccinate + NADH + H+ (R02545, EC 1.1.1.93). Catalysed by tartrate dehydrogenase/decarboxylase / D-malate dehydrogenase: yeaU (BRADO2534), ttuC (BRADO5094).
  (R,R)-Tartaric acid <=> 2-Hydroxy-3-oxosuccinate. (R,R)-Tartaric acid + NAD+ <=> 2-Hydroxy-3-oxosuccinate + NADH + H+ (R06180, EC 1.1.1.93). Catalysed by tartrate dehydrogenase/decarboxylase / D-malate dehydrogenase: yeaU, ttuC.

[Modules complete in this genome]
  Glyoxylate cycle (M00012)
  Propanoyl-CoA metabolism, propanoyl-CoA => succinyl-CoA (M00741)
  Glycine cleavage system (M00621)
